Carbohydrates and related molecules in Fournierella massiliensis AM2
Subsystem of EMBL GEMs Fournierella massiliensis AM2, a genome-scale metabolic model of Fournierella massiliensis AM2. It holds 7 reactions and 4 genes.
The model file names no subsystems; reactions are grouped by the subsystem or pathway that their identifiers have in BiGG, VMH, KEGG or MetaCyc, so a group may be only a fragment of its pathway.

1. Aldehyde dehydrogenase  aminoacetaldehyde  NAD (ALDD31_1)
   H2O + NAD+ + Aminoacetaldehyde → Glycine + H+ + NADH  (cytosol)

2. Arabinose reductase (ARABRr), EC 1.1.1.2, 1.1.1.21
   L-Arabinose + H+ + NADPH ⇌ NADP+ + L Arabinitol  (cytosol)
   Genes: WP_058962915.1

3. Glucarate dehydratase (GLCRD_1), EC 4.2.1.40
   D-Glucarate → H2O + 5 Dehydro 4 deoxy D glucarate  (cytosol)
   Genes: ACESYO_RS13415

4. 5 dehydro 4 deoxyglucarate aldolase (GLCRAL_1), EC 4.1.2.20
   5 Dehydro 4 deoxy D glucarate → Pyruvate + 2 Hydroxy 3 oxopropanoate  (cytosol)

5. 2 hydroxy 3 oxopropionate reductase  NAD (HOXPRx), EC 1.1.1, 1.1.1.60
   (R)-Glycerate + NAD+ ⇌ H+ + NADH + 2 Hydroxy 3 oxopropanoate  (cytosol)
   Genes: WP_058963137.1

6. Methyl cis aconitase (MCA)
   2-Methylcitrate ⇌ Methylisocitrate  (cytosol)

7. Maltodextrin glucosidase  dextrin (MLTG6)
   2 H2O + Dextrin → 2 D-Glucose  (cytosol)
   Genes: WP_058964258.1